A KEGG organism pathway
Organism: Mycoplasmopsis bovis CQ-W70 (Prokaryotes > Bacteria > Mycoplasmatota > Mycoplasmopsis)
Genes are placed on KEGG's reference pathway by orthology. The organism may not use every step.
Only part of this genome's gene assignments is listed here.

[Genes]
K668_02410: DNA ligase [K01972; EC 6.5.1.2]
dnaE (K668_00860): DNA polymerase III subunit alpha [K02337; EC 2.7.7.7]
K668_03690: DNA polymerase III subunit gamma/tau [K02343; EC 2.7.7.7]
polC (K668_00335): DNA polymerase III subunit alpha, Gram-positive type [K03763; EC 2.7.7.7]

This pathway is DNA replication - Mycoplasmopsis bovis CQ-W70.
KEGG pathway mbq03030
Class: Genetic Information Processing > Replication and repair
